One subsystem of L_lactis_310 (DriesClose/Validation-PaRMMoSaHN), a genome-scale metabolic model of an organism or community that the file does not name: 19 reactions and 2 genes.

1. Succinyl-CoA:acetyl-CoA C-acyltransferase, EC 2.3.1.9, 2.3.1.16
   CoA + 3-Oxoadipyl-CoA => Acetyl-CoA + Succinyl-CoA  (cytosol)
   Genes: MAHDIM_08525 or MAHDIM_10125

2. acetyl-CoA:propanoyl-CoA 2-C-acetyltransferase, EC 2.3.1.9, 2.3.1.16
   Acetyl-CoA + Propionyl-CoA <=> CoA + 2-Methylacetoacetyl-CoA  (cytosol)
   Genes: MAHDIM_08525 or MAHDIM_10125

3. butanoyl-CoA:acetyl-CoA C-butanoyltransferase, EC 2.3.1.9, 2.3.1.16
   Acetyl-CoA + Butyryl-CoA <=> CoA + 3-Oxohexanoyl-CoA  (cytosol)
   Genes: MAHDIM_08525 or MAHDIM_10125

4. Octanoyl-CoA:acetyl-CoA C-acyltransferase, EC 2.3.1.9, 2.3.1.16
   Acetyl-CoA + Octanoyl-CoA <=> CoA + 3-Oxodecanoyl-CoA  (cytosol)
   Genes: MAHDIM_08525 or MAHDIM_10125

5. myristoyl-CoA:acetylCoA C-myristoyltransferase, EC 2.3.1.9, 2.3.1.16
   Acetyl-CoA + Myristoyl-CoA <=> CoA + 3-Oxopalmitoyl-CoA  (cytosol)
   Genes: MAHDIM_08525 or MAHDIM_10125

6. Decanoyl-CoA:acetyl-CoA C-acyltransferase, EC 2.3.1.9, 2.3.1.16
   Acetyl-CoA + Decanoyl-CoA <=> CoA + 3-Oxododecanoyl-CoA  (cytosol)
   Genes: MAHDIM_08525 or MAHDIM_10125

7. Hexanoyl-CoA:acetyl-CoA C-acyltransferase, EC 2.3.1.9, 2.3.1.16
   Acetyl-CoA + Hexanoyl-CoA <=> CoA + 3-Oxooctanoyl-CoA  (cytosol)
   Genes: MAHDIM_08525 or MAHDIM_10125

8. rxn03796, EC 2.3.1.9, 2.3.1.16
   CoA + Benzoyl acetyl-CoA <=> H+ + Acetyl-CoA + Benzoyl-CoA  (cytosol)
   Genes: MAHDIM_08525 or MAHDIM_10125

9. Acyl-CoA:acetyl-CoA C-acyltransferase, EC 2.3.1.9, 2.3.1.16
   Acetyl-CoA + Acyl-CoA <=> CoA + 3-Oxoacyl-CoA  (cytosol)
   Genes: MAHDIM_08525 or MAHDIM_10125

10. Lauroyl-CoA:acetyl-CoA C-acyltransferase, EC 2.3.1.9, 2.3.1.16
   Acetyl-CoA + Lauroyl-CoA <=> CoA + 3-Oxotetradecanoyl-CoA  (cytosol)
   Genes: MAHDIM_08525 or MAHDIM_10125

11. rxn07681, EC 2.3.1.9, 2.3.1.16
   Acetyl-CoA + OPC6-CoA <=> CoA + 3-Oxo-OPC8-CoA  (cytosol)
   Genes: MAHDIM_08525 or MAHDIM_10125

12. rxn07685, EC 2.3.1.9, 2.3.1.16
   Acetyl-CoA + OPC4-CoA <=> CoA + 3-Oxo-OPC6-CoA  (cytosol)
   Genes: MAHDIM_08525 or MAHDIM_10125

13. rxn07689, EC 2.3.1.9, 2.3.1.16
   Acetyl-CoA + (+)-7-Isojasmonic acid CoA <=> CoA + 3-Oxo-OPC4-CoA  (cytosol)
   Genes: MAHDIM_08525 or MAHDIM_10125

14. rxn07727, EC 2.3.1.9, 2.3.1.16
   Acetyl-CoA + (4Z,7Z,10Z,13Z,16Z,19Z)-Docosahexaenoyl-CoA <=> CoA + (6Z,9Z,12Z,15Z,18Z,21Z)-3-Oxotetracosahexa-6,9,12,15,18,21-enoyl-CoA  (cytosol)
   Genes: MAHDIM_08525 or MAHDIM_10125

15. rxn07743, EC 2.3.1.9, 2.3.1.16
   Acetyl-CoA + (4Z,7Z,10Z,13Z,16Z)-Docosapentaenoyl-CoA <=> CoA + (6Z,9Z,12Z,15Z,18Z)-3-Oxotetracosapenta-6,9,12,15,18-enoyl-CoA  (cytosol)
   Genes: MAHDIM_08525 or MAHDIM_10125

16. 7-methyl-3-oxo-6-octenoyl-CoA:acetyl-CoA C-acyltransferase, EC 2.3.1.9, 2.3.1.16
   CoA + 7-Methyl-3-oxo-6-octenoyl-CoA <=> Acetyl-CoA + 5-Methylhex-4-enoyl-CoA  (cytosol)
   Genes: MAHDIM_08525 or MAHDIM_10125

17. 3-methylcrotonyl-CoA:acetyl-CoA C-acyltransferase, EC 2.3.1.9, 2.3.1.16
   CoA + 5-Methyl-3-oxo-4-hexenoyl-CoA <=> H+ + Acetyl-CoA + Dimethylacryloyl-CoA  (cytosol)
   Genes: MAHDIM_08525 or MAHDIM_10125

18. acetyl-CoA C-acyltransferase, putative / 3-ketoacyl-CoA thiolase, putative, EC 2.3.1.9, 2.3.1.16
   CoA + 3alpha,7alpha-Dihydroxy-5beta-24-oxocholestanoyl-CoA => Propionyl-CoA + Chenodeoxyglycocholoyl-CoA  (cytosol)
   Genes: MAHDIM_08525 or MAHDIM_10125

19. 3-ketoacyl-CoA thiolase, EC 2.3.1.9, 2.3.1.16
   CoA + 3-Oxostearoyl-CoA => H+ + Acetyl-CoA + Palmitoyl-CoA  (cytosol)
   Genes: MAHDIM_08525 or MAHDIM_10125

Subsystem: fatty acid beta-oxidation (peroxisome, yeast)